AGORA2 Streptococcus agalactiae GB00020: Pentose phosphate pathway
Organism: Streptococcus agalactiae GB00020
19 reactions and 35 genes.

1. 5-dehydro-D-gluconate reductase, EC 1.1.1.69
   5-Dehydro-D-gluconate + H+ + NADPH <-> D-gluconate + NADP+  (cytosol)
   Genes: dhuD

2. Deoxyribokinase, EC 2.7.1.15
   ATP + 2-deoxy-D-ribose -> 2-deoxy-D-ribose 5-phosphate(2-) + ADP + H+  (cytosol)
   Genes: WP_000065863.1 or SAG0305_RS113310

3. 2-Deoxy-D-ribose-5-phosphate acetaldehyde-lyase, EC 4.1.2.4
   2-deoxy-D-ribose 5-phosphate(2-) <-> Acetaldehyde + Glyceraldehyde 3-phosphate  (cytosol)
   Genes: SAG0305_RS118835

4. 2-dehydro-3-deoxy-D-gluconate-6-phosphate, EC 4.1.2.14
   2-Dehydro-3-deoxy-D-gluconate 6-phosphate <-> Glyceraldehyde 3-phosphate + Pyruvate  (cytosol)
   Genes: 1154896.3.1197_1.peg or 1154896.3.91_1.peg

5. Transaldolase, EC 2.2.1.2
   Glyceraldehyde 3-phosphate + Sedoheptulose 7-phosphate <-> D-Erythrose 4-phosphate + D-Fructose 6-phosphate  (cytosol)
   Genes: 1154896.3.766_41.peg or 1154896.3.842_41.peg

6. Sedoheptulose 1,7-bisphosphate D-glyceraldehyde-3-phosphate-lyase, EC 4.1.2.13
   Sedoheptulose 1,7-bisphosphate <-> Dihydroxyacetone phosphate + D-Erythrose 4-phosphate  (cytosol)
   Genes: SAG0305_RS113350

7. Transketolase, EC 2.2.1.1
   D-Erythrose 4-phosphate + D-xylulose 5-phosphate(2-) <-> D-Fructose 6-phosphate + Glyceraldehyde 3-phosphate  (cytosol)
   Genes: 1154896.3.1630_42.peg or 1154896.3.176_43.peg or 1154896.3.177_44.peg or 1154896.3.843_42.peg

8. Transketolase, EC 2.2.1.1
   alpha-D-Ribose 5-phosphate + D-xylulose 5-phosphate(2-) <-> Glyceraldehyde 3-phosphate + Sedoheptulose 7-phosphate  (cytosol)
   Genes: 1154896.3.1630_42.peg or 1154896.3.176_43.peg or 1154896.3.177_44.peg or 1154896.3.843_42.peg

9. ATPSedoheptulose 7-phosphate 1-phosphotransferase, EC 2.7.1.11
   ATP + Sedoheptulose 7-phosphate -> ADP + H+ + Sedoheptulose 1,7-bisphosphate  (cytosol)
   Genes: SAG0305_RS113980 or SAG0305_RS120110

10. 2-Deoxy-D-Ribose 1-Phosphate 1, 5-Phosphomutase Ec:5.4.2.7
   2-Deoxy-D-ribose 1-phosphate <-> 2-deoxy-D-ribose 5-phosphate(2-)  (cytosol)
   Genes: WP_000077154.1 or WP_000322582.1_A or WP_000322582.1_B or SAG0305_RS118840 or SAG0305_RS119425 or SAG0305_RS110910

11. ATP:Sedoheptulose 1-Phosphotransferase, EC 2.7.1.3
   Sedoheptulose + ATP <-> Sedoheptulose 1-phosphate + ADP + H+  (cytosol)
   Genes: SAG0305_RS113935

12. Phosphopentomutase, EC 5.4.2.-, 5.4.2.2, 5.4.2.7
   alpha-D-Ribose 1-phosphate <-> alpha-D-Ribose 5-phosphate  (cytosol)
   Genes: WP_000077154.1 or WP_000322582.1_A or WP_000322582.1_B or SAG0305_RS110910 or SAG0305_RS118840 or SAG0305_RS119425

13. Phosphoribosylpyrophosphate Synthetase, EC 2.7.6.1
   ATP + alpha-D-Ribose 5-phosphate <-> AMP + H+ + 5-Phospho-alpha-D-ribose 1-diphosphate  (cytosol)
   Genes: SAG0305_RS111355 or SAG0305_RS113525

14. Ribose-5-Phosphate Isomerase, EC 5.3.1.6
   alpha-D-Ribose 5-phosphate <-> D-ribulose 5-phosphate(2-)  (cytosol)
   Genes: 1154896.3.334_39.peg

15. Ribulose 5-Phosphate 3-Epimerase, EC 5.1.3.1
   D-ribulose 5-phosphate(2-) <-> D-xylulose 5-phosphate(2-)  (cytosol)
   Genes: (SAG0305_RS116895 or WP_000106178.1 or SAG0305_RS116695) or (WP_000139159.1 or SAG0305_RS118975)

16. D-Xylulose 5-phosphate D-glyceraldehyde-3-phosphate-lyase, EC 4.1.2.22
   phosphate + D-xylulose 5-phosphate(2-) -> Acetyl phosphate + Glyceraldehyde 3-phosphate + H2O  (cytosol)
   Genes: SAG0305_RS117005 or WP_001288414.1

17. Ribokinase, EC 2.7.1.15
   ATP + D-ribose -> ADP + H+ + alpha-D-Ribose 5-phosphate  (cytosol)
   Genes: SAG0305_RS113310 or WP_000065863.1

18. D-Ribulokinase, EC 2.7.1.47
   ATP + D-ribulose -> ADP + H+ + D-ribulose 5-phosphate(2-)  (cytosol)
   Genes: WP_000280417.1 or SAG0305_RS114320

19. Xylulokinase, EC 2.7.1.17
   ATP + D-xylulose -> ADP + H+ + D-xylulose 5-phosphate(2-)  (cytosol)
   Genes: SAG0305_RS117025